Gluconeogenesis in Homo sapiens
Subsystem of S1SBMLmodel (MolecularBioinformatics/NAD-GSMM), a genome-scale metabolic model of Homo sapiens. It holds 3 reactions and 4 genes.

- D-Glucose 6-phosphate + H2O => D-Glucose + Orthophosphate in the unknownCompartment1. G6PPer alpha-D-Glucose 6-phosphate + H2O --> alpha-D-Glucose + Orthophosphate (EC 3.1.3.9), encoded by G6PC1. Closed in the default model.
- D-Fructose 1,6-bisphosphate + H2O => D-Fructose 6-phosphate + Orthophosphate in the unknownCompartment1. FBP beta-D-Fructose 1,6-bisphosphate + H2O --> beta-D-Fructose 6-phosphate + Orthophosphate (EC 3.1.3.11), encoded by FBP1 or FBP2. Closed in the default model.
- GTP + Oxaloacetate => CO2 + GDP + Phosphoenolpyruvate in the unknownCompartment1. PEPCK GTP + oxaloacetate --> GDP + phosphoenolpyruvate + CO2 (EC 4.1.1.32), encoded by PCK1.

Genes: G6PC1, FBP1, FBP2, PCK1